AGORA2 Escherichia coli KTE218: Nucleotide salvage pathway
Organism: Escherichia coli KTE218
4 reactions and 6 genes.

1. Adenine Phosphoribosyltransferase, EC 2.4.2.7, 2.4.2.8
   Adenine + 5-Phospho-alpha-D-ribose 1-diphosphate => AMP + Diphosphate  (cytosol)
   Genes: WP_000127356.1 or A17A_RS16640
   Rhea 16612; KEGG R00190; MetaNetX MNXR95482

2. Guanine Phosphoribosyltransferase, EC 2.4.2.22, 2.4.2.7, 2.4.2.8
   Guanine + 5-Phospho-alpha-D-ribose 1-diphosphate => GMP + Diphosphate  (cytosol)
   Genes: A17A_RS18435 or A17A_RS17505
   Rhea 25427; KEGG R01229; MetaNetX MNXR100409

3. Hypoxanthine Phosphoribosyltransferase (Hypoxanthine), EC 2.4.2.8
   Hypoxanthine + 5-Phospho-alpha-D-ribose 1-diphosphate => IMP + Diphosphate  (cytosol)
   Genes: A17A_RS18435
   Rhea 17976; KEGG R01132; MetaNetX MNXR100752

4. uracil phosphoribosyltransferase, EC 2.4.2.9
   5-Phospho-alpha-D-ribose 1-diphosphate + uracil => Diphosphate + UMP  (cytosol)
   Genes: (A17A_RS07165 or WP_001295473.1) and unknown gene
   KEGG R00966; MetaNetX MNXR105142